Lactobacillus paracasei subsp. paracasei ATCC 25302 (Tjmoutinho/Lactobacillus): Valine, leucine and isoleucine degradation
Organism: Lacticaseibacillus paracasei subsp. paracasei ATCC 25302 = DSM 5622 = JCM 8130
13 reactions and 5 genes.
The model file names no subsystems; reactions are grouped by the subsystem or pathway that their identifiers have in BiGG, VMH, KEGG or MetaCyc, so a group may be only a fragment of its pathway.

1. 2-methylpropanoyl-CoA:enzyme N6-(dihydrolipoyl)lysine S-(2-methylpropanoyl)transferase (rxn01925_c), EC 2.3.1.168
   Dihydrolipoamide + Isobutyryl-CoA <=> CoA + S-(2-Methylpropionyl)-dihydrolipoamide  (cytosol)
   Genes: 525337_._3_._peg_._26

2. rxn07431 (rxn07431_c), EC 1.2.4.4
   Lipoamide + 2-Methyl-1-hydroxypropyl-TPP <=> TPP + S-(2-Methylpropionyl)-dihydrolipoamide  (cytosol)
   Genes: 525337_._3_._peg_._24 and 525337_._3_._peg_._25

3. rxn07434 (rxn07434_c), EC 1.2.4.4
   TPP + H+ + 3MOP => CO2 + 2-Methyl-1-hydroxybutyl-TPP  (cytosol)
   Genes: 525337_._3_._peg_._24 and 525337_._3_._peg_._25

4. rxn07435 (rxn07435_c), EC 1.2.4.4
   Lipoamide + 2-Methyl-1-hydroxybutyl-TPP <=> TPP + S-(2-Methylbutanoyl)-dihydrolipoamide-E  (cytosol)
   Genes: 525337_._3_._peg_._24 and 525337_._3_._peg_._25

5. rxn07433 (rxn07433_c), EC 1.2.4.4
   Lipoamide + 3-Methyl-1-hydroxybutyl-TPP <=> TPP + S-(3-Methylbutanoyl)-dihydrolipoamide-E  (cytosol)
   Genes: 525337_._3_._peg_._24 and 525337_._3_._peg_._25

6. rxn07430 (rxn07430_c), EC 1.2.4.4
   TPP + H+ + 3-Methyl-2-oxobutanoate => CO2 + 2-Methyl-1-hydroxypropyl-TPP  (cytosol)
   Genes: 525337_._3_._peg_._24 and 525337_._3_._peg_._25

7. rxn07432 (rxn07432_c), EC 1.2.4.4
   TPP + H+ + 4MOP => CO2 + 3-Methyl-1-hydroxybutyl-TPP  (cytosol)
   Genes: 525337_._3_._peg_._24 and 525337_._3_._peg_._25

8. 3-methylbutanoyl-CoA:enzyme N6-(dihydrolipoyl)lysine S-(3-methylbutanoyl)transferase (rxn06586_c), EC 2.3.1.168
   Dihydrolipoamide + Isovaleryl-CoA <=> CoA + S-(3-Methylbutanoyl)-dihydrolipoamide-E  (cytosol)
   Genes: 525337_._3_._peg_._26

9. (S)-2-methylbutanoyl-CoA:enzyme N6-(dihydrolipoyl)lysine S-(2-methylbutanoyl)transferase (rxn06335_c), EC 2.3.1.168
   Dihydrolipoamide + 2-Methylbutyryl-CoA <=> CoA + S-(2-Methylbutanoyl)-dihydrolipoamide-E  (cytosol)
   Genes: 525337_._3_._peg_._26

10. L-Isoleucine:2-oxoglutarate aminotransferase (rxn01575_c), EC 2.6.1.42
   2-Oxoglutarate + L-Isoleucine <=> L-Glutamate + 3MOP  (cytosol)
   Genes: 525337_._3_._peg_._2168

11. L-Valine:2-oxoglutarate aminotransferase (rxn00903_c), EC 2.6.1.42, 2.6.1.6
   2-Oxoglutarate + L-Valine <=> L-Glutamate + 3-Methyl-2-oxobutanoate  (cytosol)
   Genes: 525337_._3_._peg_._2168

12. L-Leucine:2-oxoglutarate aminotransferase (rxn00806_c), EC 2.6.1.42, 2.6.1.6, 2.6.1.67
   2-Oxoglutarate + L-Leucine <=> L-Glutamate + 4MOP  (cytosol)
   Genes: 525337_._3_._peg_._2168

13. acetyl-CoA:propanoyl-CoA 2-C-acetyltransferase (rxn00676_c), EC 2.3.1.16, 2.3.1.9
   Acetyl-CoA + Propionyl-CoA <=> CoA + 2-Methylacetoacetyl-CoA  (cytosol)
   Genes: 525337_._3_._peg_._707